AGORA2 Yersinia enterocolitica subsp palearctica YE 149: Aminosugar metabolism
Organism: Yersinia enterocolitica subsp palearctica YE 149
19 reactions and 34 genes.

1. N-Acetylneuraminate lyase (ACNML), EC 4.1.3.3
   N-acetylneuraminate => N-acetyl-D-mannosamine + Pyruvate  (cytosol)
   Genes: (YE149_RS20155 or WP_005164889.1) or (WP_005164889.1 or YE149_RS20155)

2. N-Acetyl-D-Mannosamine Kinase (AMANK), EC 2.7.1.60
   N-acetyl-D-mannosamine + ATP => N-acetyl-D-mannosamine 6-phosphate(2-) + ADP + proton  (cytosol)
   Genes: YE149_RS20145 or WP_005164882.1 or WP_005164886.1

3. N-acetylmannosamine 6-phosphate epimerase (AMANAPEr), EC 5.1.3.9
   N-acetyl-D-mannosamine 6-phosphate(2-) <=> N-acetyl-D-glucosamine 6-phosphate(2-)  (cytosol)
   Genes: YE149_RS20150 or WP_071598534.1

4. Phosphoacetylglucosamine Mutase (ACGAMPM), EC 5.4.2.3
   N-acetyl-D-glucosamine 6-phosphate(2-) <=> N-Acetyl-D-glucosamine 1-phosphate  (cytosol)
   Genes: YE149_RS02980 or WP_005159072.1 or WP_005163426.1

5. UDP-N-Acetylglucosamine Diphosphorylase (UAGDP), EC 2.7.7.23
   N-Acetyl-D-glucosamine 1-phosphate + proton + UTP => Diphosphate + UDP-N-acetyl-alpha-D-glucosamine(2-)  (cytosol)
   Genes: 1329365.3.2951_5_4.peg

6. UDP-N-acetylglucosamine 2-epimerase (UAG2E), EC 5.1.3.14
   UDP-N-acetyl-alpha-D-glucosamine(2-) <=> UDP-N-acetyl-D-mannosamine  (cytosol)
   Genes: YE149_RS05100 or WP_005162608.1

7. UDP-N-acetyl-D-mannosamine oxidoreductase (UACMAMO), EC 1.1.1.336
   Water + 2 Nicotinamide adenine dinucleotide + UDP-N-acetyl-D-mannosamine => 3 proton + 2 Nicotinamide adenine dinucleotide - reduced + UDP-N-acetyl-D-mannosaminouronate  (cytosol)
   Genes: WP_005162605.1 or YE149_RS05095

8. UDP-N-acetyl-D-glucosamine 2-epimerase (Hydrolysis) (UAG2EMA), EC 3.2.1.183, 5.1.3.14, 5.1.3.7
   Water + UDP-N-acetyl-alpha-D-glucosamine(2-) <=> N-acetyl-D-mannosamine + proton + UDP  (cytosol)
   Genes: YE149_RS05100 or WP_005162608.1

9. UDP-N-Acetylglucosamine 4-Epimerase (UAG4E), EC 5.1.3.7
   UDP-N-acetyl-alpha-D-glucosamine(2-) <=> UDP-N-acetyl-D-galactosamine(2-)  (cytosol)
   Genes: YE149_RS12190 or (WP_005158984.1 or YE149_RS11415 or YE149_RS12190)

10. UDP-N-acetylglucosamine acyltransferase (UAGAAT), EC 2.3.1.129
   (R)-3-Hydroxytetradecanoyl-[acyl-carrier protein] + UDP-N-acetyl-alpha-D-glucosamine(2-) <=> acyl carrier protein + UDP-3-O-(3-hydroxytetradecanoyl)-N-acetylglucosamine  (cytosol)
   Genes: WP_005164034.1 or YE149_RS01540 or YE149_RS15190

11. UDP-N-acetylglucosamine 1-carboxyvinyltransferase (EC 2.5.1.7) (UAGCVT_r)
   Phosphoenolpyruvate + UDP-N-acetyl-alpha-D-glucosamine(2-) <=> hydrogenphosphate + UDP-N-acetyl-3-O-(1-carboxyvinyl)-D-glucosamine  (cytosol)
   Genes: WP_005162439.1 or YE149_RS08540

12. N-Acetylglucosamine-6-Phosphate Deacetylase (AGDC), EC 3.5.1.25
   N-acetyl-D-glucosamine 6-phosphate(2-) + Water => Acetate + D-Glucosamine 6-phosphate  (cytosol)
   Genes: YE149_RS11850 or WP_005163358.1

13. Glucosamine-6-Phosphate Deaminase (G6PDA), EC 3.5.99.6
   D-Glucosamine 6-phosphate + Water => D-Fructose 6-phosphate + Ammonium  (cytosol)
   Genes: YE149_RS11855 or WP_005163359.1

14. Glutamine-Fructose-6-Phosphate Transaminase (GF6PTA), EC 2.6.1.16
   D-Fructose 6-phosphate + L-glutamine => D-Glucosamine 6-phosphate + L-glutamate  (cytosol)
   Genes: 1329365.3.2952.peg

15. Hexosaminidase (AHEXASE3), EC 3.2.1.52
   N,N-diacetylchitobiose + Water <=> 2 N-acetyl-D-glucosamine  (cytosol)
   Genes: YE149_RS11880 or YE149_RS08910

16. CDPglucose 4,6-hydro-lyase (CDPGHL), EC 4.2.1.45
   CDPglucose => CDP-4-dehydro-6-deoxy-D-glucose + Water  (cytosol)
   Genes: YE149_RS06475 or WP_016266737.1

17. CMP Sialic Acid Synthase (CMPSAS), EC 2.7.7.43
   N-acetylneuraminate + CTP => CMP-N-acetyl-beta-neuraminate(2-) + Diphosphate  (cytosol)
   Genes: YE149_RS12940

18. UDPglucosamine 4-epimerase (G4E)
   UDP-glucosamine <=> UDP-galactosamine  (cytosol)
   Genes: YE149_RS12190 or YE149_RS11415 or WP_005158984.1

19. Acetyl-CoA:N-acetylneuraminate 4-O-acetyltransferase (NANAT)
   Acetyl-CoA + N-acetylneuraminate <=> N-Acetyl-4-O-acetylneuraminate + Coenzyme A  (cytosol)
   Genes: WP_005164152.1

Genes: YE149_RS02980, WP_005159072.1, WP_005163426.1, YE149_RS20155, WP_005164889.1, YE149_RS11850, WP_005163358.1, YE149_RS11880, YE149_RS08910, YE149_RS20150, WP_071598534.1, YE149_RS20145, WP_005164882.1, WP_005164886.1, YE149_RS06475, WP_016266737.1, YE149_RS12940, YE149_RS12190, YE149_RS11415, WP_005158984.1, YE149_RS11855, WP_005163359.1, 1329365.3.2952.peg, WP_005164152.1, WP_005162605.1, YE149_RS05095, YE149_RS05100, WP_005162608.1, WP_005164034.1, YE149_RS01540, YE149_RS15190, WP_005162439.1, YE149_RS08540, 1329365.3.2951_5_4.peg